Pathway: Metabolic pathways - Fructilactobacillus cliffordii (part 2 of 3)
KEGG pathway fcli01100
Organism: Fructilactobacillus cliffordii (Prokaryotes > Bacteria > Bacilli > Fructilactobacillus)
Genes are placed on KEGG's reference pathway by orthology. The organism may not use every step.

[Riboflavin biosynthesis, plants and bacteria, GTP => riboflavin/FMN/FAD (module M00125, partly present)]
4) 5-Amino-6-(5'-phospho-D-ribitylamino)uracil <=> 5-Amino-6-(1-D-ribitylamino)uracil. Reaction R07280. No gene is listed for this step.
5) New starting compound: D-Ribulose 5-phosphate <=> L-3,4-Dihydroxybutan-2-one 4-phosphate. D-Ribulose 5-phosphate <=> L-3,4-Dihydroxybutan-2-one 4-phosphate + Formate (R07281, EC 4.1.99.12). Catalysed by 3,4-dihydroxy 2-butanone 4-phosphate synthase / GTP cyclohydrolase II: ribA.
6) 5-Amino-6-(1-D-ribitylamino)uracil + L-3,4-Dihydroxybutan-2-one 4-phosphate <=> 6,7-Dimethyl-8-(D-ribityl)lumazine. 5-Amino-6-(1-D-ribitylamino)uracil + L-3,4-Dihydroxybutan-2-one 4-phosphate <=> 6,7-Dimethyl-8-(D-ribityl)lumazine + 2 H2O + Orthophosphate (R04457, EC 2.5.1.78). Catalysed by 6,7-dimethyl-8-ribityllumazine synthase: ribH (M3M38_02060).
7) 6,7-Dimethyl-8-(D-ribityl)lumazine <=> Riboflavin. 2 6,7-Dimethyl-8-(D-ribityl)lumazine <=> Riboflavin + 5-Amino-6-(1-D-ribitylamino)uracil (R00066, EC 2.5.1.9). Catalysed by riboflavin synthase: M3M38_02070.
8) Riboflavin <=> FMN. ATP + Riboflavin <=> ADP + FMN (R00549, EC 2.7.1.26). Catalysed by riboflavin kinase / FMN adenylyltransferase: ribF (M3M38_00375).
9) FMN <=> FAD. ATP + FMN <=> Diphosphate + FAD (R00161, EC 2.7.7.2). Catalysed by riboflavin kinase / FMN adenylyltransferase: ribF.

[Menaquinone biosynthesis, chorismate (+ polyprenyl-PP) => menaquinol (module M00116, partly present)]
1) Chorismate <=> Isochorismate (R01717, EC 5.4.4.2). Catalysed by menaquinone-specific isochorismate synthase: M3M38_04800.
2) Isochorismate <=> 2-Succinyl-5-enolpyruvyl-6-hydroxy-3-cyclohexene-1-carboxylate. Isochorismate + 2-Oxoglutarate <=> 2-Succinyl-5-enolpyruvyl-6-hydroxy-3-cyclohexene-1-carboxylate + CO2 (R08165, EC 2.2.1.9). Catalysed by 2-succinyl-5-enolpyruvyl-6-hydroxy-3-cyclohexene-1-carboxylate synthase: menD (M3M38_04795).
3) 2-Succinyl-5-enolpyruvyl-6-hydroxy-3-cyclohexene-1-carboxylate <=> (1R,6R)-6-Hydroxy-2-succinylcyclohexa-2,4-diene-1-carboxylate. 2-Succinyl-5-enolpyruvyl-6-hydroxy-3-cyclohexene-1-carboxylate <=> (1R,6R)-6-Hydroxy-2-succinylcyclohexa-2,4-diene-1-carboxylate + Pyruvate (R08166, EC 4.2.99.20). Catalysed by 2-succinyl-6-hydroxy-2,4-cyclohexadiene-1-carboxylate synthase: menH (M3M38_04790).
4) (1R,6R)-6-Hydroxy-2-succinylcyclohexa-2,4-diene-1-carboxylate <=> 2-Succinylbenzoate. 2-Succinylbenzoate + H2O <=> (1R,6R)-6-Hydroxy-2-succinylcyclohexa-2,4-diene-1-carboxylate (R04031, EC 4.2.1.113). Catalysed by o-succinylbenzoate synthase: M3M38_04785.
5) 2-Succinylbenzoate <=> 2-Succinylbenzoyl-CoA. ATP + 2-Succinylbenzoate + CoA <=> AMP + Diphosphate + 2-Succinylbenzoyl-CoA (R04030, EC 6.2.1.26). Catalysed by o-succinylbenzoate---CoA ligase: M3M38_04650.
6) 2-Succinylbenzoyl-CoA <=> 1,4-Dihydroxy-2-naphthoyl-CoA. 2-Succinylbenzoyl-CoA <=> 1,4-Dihydroxy-2-naphthoyl-CoA + H2O (R07263, EC 4.1.3.36). Catalysed by naphthoate synthase: menB (M3M38_04655).
7) 1,4-Dihydroxy-2-naphthoyl-CoA <=> 1,4-Dihydroxy-2-naphthoate. 1,4-Dihydroxy-2-naphthoyl-CoA + H2O <=> 1,4-Dihydroxy-2-naphthoate + CoA (R07262, EC 3.1.2.28). Catalysed by 1,4-dihydroxy-2-naphthoyl-CoA hydrolase: M3M38_04660.
8) 1,4-Dihydroxy-2-naphthoate + all-trans-Polyprenyl diphosphate <=> Demethylmenaquinol. all-trans-Polyprenyl diphosphate + 1,4-Dihydroxy-2-naphthoate <=> Demethylmenaquinol + Diphosphate + CO2 (R10757, EC 2.5.1.74). Catalysed by 1,4-dihydroxy-2-naphthoate polyprenyltransferase: M3M38_04355.
9) Demethylmenaquinol <=> Menaquinol. Reaction R09736. No gene is listed for this step.

[Pimeloyl-ACP biosynthesis, BioC-BioH pathway, malonyl-ACP => pimeloyl-ACP (module M00572, partly present)]
1) Malonyl-[acyl-carrier protein] <=> Malonyl-[acp] methyl ester. Reaction R09543. No gene is listed for this step.
2) Malonyl-[acp] methyl ester <=> 3-Ketoglutaryl-[acp] methyl ester. Malonyl-[acp] methyl ester + Malonyl-[acyl-carrier protein] <=> 3-Ketoglutaryl-[acp] methyl ester + CO2 + Acyl-carrier protein (R10115, EC 2.3.1.179). Catalysed by 3-oxoacyl-[acyl-carrier-protein] synthase II: fabF.
3) 3-Ketoglutaryl-[acp] methyl ester <=> 3-Hydroxyglutaryl-[acp] methyl ester. 3-Ketoglutaryl-[acp] methyl ester + NADPH + H+ <=> 3-Hydroxyglutaryl-[acp] methyl ester + NADP+ (R10116, EC 1.1.1.100). Catalysed by 3-oxoacyl-[acyl-carrier protein] reductase: fabG.
4) 3-Hydroxyglutaryl-[acp] methyl ester <=> Enoylglutaryl-[acp] methyl ester. 3-Hydroxyglutaryl-[acp] methyl ester <=> Enoylglutaryl-[acp] methyl ester + H2O (R10117, EC 4.2.1.59). Catalysed by 3-hydroxyacyl-[acyl-carrier-protein] dehydratase: M3M38_03570, fabZ.
5) Enoylglutaryl-[acp] methyl ester <=> Glutaryl-[acp] methyl ester. Enoylglutaryl-[acp] methyl ester + NADPH + H+ <=> Glutaryl-[acp] methyl ester + NADP+ (R10118, EC 1.3.1.10). Catalysed by enoyl-[acyl-carrier protein] reductase I: fabI.
6) Glutaryl-[acp] methyl ester <=> 3-Ketopimeloyl-[acp] methyl ester. Glutaryl-[acp] methyl ester + Malonyl-[acyl-carrier protein] <=> 3-Ketopimeloyl-[acp] methyl ester + CO2 + Acyl-carrier protein (R10119, EC 2.3.1.179). Catalysed by 3-oxoacyl-[acyl-carrier-protein] synthase II: fabF.
7) 3-Ketopimeloyl-[acp] methyl ester <=> 3-Hydroxypimeloyl-[acp] methyl ester. 3-Ketopimeloyl-[acp] methyl ester + NADPH + H+ <=> 3-Hydroxypimeloyl-[acp] methyl ester + NADP+ (R10120, EC 1.1.1.100). Catalysed by 3-oxoacyl-[acyl-carrier protein] reductase: fabG.
8) 3-Hydroxypimeloyl-[acp] methyl ester <=> Enoylpimeloyl-[acp] methyl ester. 3-Hydroxypimeloyl-[acp] methyl ester <=> Enoylpimeloyl-[acp] methyl ester + H2O (R10121, EC 4.2.1.59). Catalysed by 3-hydroxyacyl-[acyl-carrier-protein] dehydratase: M3M38_03570, fabZ.
9) Enoylpimeloyl-[acp] methyl ester <=> Pimeloyl-[acyl-carrier protein] methyl ester. Enoylpimeloyl-[acp] methyl ester + NADPH + H+ <=> Pimeloyl-[acyl-carrier protein] methyl ester + NADP+ (R10122, EC 1.3.1.10). Catalysed by enoyl-[acyl-carrier protein] reductase I: fabI.
10) Pimeloyl-[acyl-carrier protein] methyl ester <=> Pimeloyl-[acyl-carrier protein]. Reaction R09725. No gene is listed for this step.

[Reductive pentose phosphate cycle (Calvin cycle) (module M00165, partly present)]
1) CO2 + D-Ribulose 1,5-bisphosphate <=> 3-Phospho-D-glycerate. Reaction R00024. No gene is listed for this step.
2) 3-Phospho-D-glycerate <=> 3-Phospho-D-glyceroyl phosphate. Reaction R01512 (M3M38_02470), as in step 3 of module M00002.
3) 3-Phospho-D-glyceroyl phosphate <=> D-Glyceraldehyde 3-phosphate. Reaction R01061 (gap), as in step 2 of module M00002.
4) D-Glyceraldehyde 3-phosphate <=> Glycerone phosphate. Reaction R01015 (tpiA), as in step 1 of module M00002.
5) D-Glyceraldehyde 3-phosphate + Glycerone phosphate <=> D-Fructose 1,6-bisphosphate. D-Fructose 1,6-bisphosphate <=> Glycerone phosphate + D-Glyceraldehyde 3-phosphate (R01068, EC 4.1.2.13). Catalysed by fructose-bisphosphate aldolase, class II: M3M38_04175.
6) D-Fructose 1,6-bisphosphate <=> D-Fructose 6-phosphate. Reaction R00762. No gene is listed for this step.
7) D-Fructose 6-phosphate + D-Glyceraldehyde 3-phosphate <=> D-Erythrose 4-phosphate + D-Xylulose 5-phosphate. Reaction R01067. No gene is listed for this step.
8) D-Erythrose 4-phosphate + Glycerone phosphate <=> Sedoheptulose 1,7-bisphosphate. Sedoheptulose 1,7-bisphosphate <=> Glycerone phosphate + D-Erythrose 4-phosphate (R01829, EC 4.1.2.13). Catalysed by fructose-bisphosphate aldolase, class II: M3M38_04175.
9) From the product of step 7: D-Erythrose 4-phosphate + D-Fructose 6-phosphate <=> Sedoheptulose 7-phosphate + D-Glyceraldehyde 3-phosphate. Reaction R08575. No gene is listed for this step.
10) From the product of step 8: Sedoheptulose 1,7-bisphosphate <=> Sedoheptulose 7-phosphate. Reaction R01845. No gene is listed for this step.
11) Sedoheptulose 7-phosphate + D-Glyceraldehyde 3-phosphate <=> D-Ribose 5-phosphate + D-Xylulose 5-phosphate. Reaction R01641. No gene is listed for this step.
12) D-Ribose 5-phosphate <=> D-Ribulose 5-phosphate. Reaction R01056 (rpiA), as in step 3 of module M00580.
13) From the product of step 11: D-Xylulose 5-phosphate <=> D-Ribulose 5-phosphate. Reaction R01529 (rpe), as in step 4 of module M00004.
14) D-Ribulose 5-phosphate <=> D-Ribulose 1,5-bisphosphate. Reaction R01523. No gene is listed for this step.

[De novo pyrimidine biosynthesis, glutamine (+ PRPP) => UMP (module M00051, partly present)]
1) L-Glutamine <=> Carbamoyl phosphate. 2 ATP + L-Glutamine + HCO3- + H2O <=> 2 ADP + Orthophosphate + L-Glutamate + Carbamoyl phosphate (R00575, EC 6.3.5.5). Catalysed by carbamoyl-phosphate synthase large subunit: M3M38_00830, carB (M3M38_04240); carbamoyl-phosphate synthase small subunit: M3M38_00835, M3M38_04245.
2) Carbamoyl phosphate <=> N-Carbamoyl-L-aspartate. Carbamoyl phosphate + L-Aspartate <=> Orthophosphate + N-Carbamoyl-L-aspartate (R01397, EC 2.1.3.2). Catalysed by aspartate carbamoyltransferase catalytic subunit: M3M38_02105.
3) N-Carbamoyl-L-aspartate <=> (S)-Dihydroorotate. (S)-Dihydroorotate + H2O <=> N-Carbamoyl-L-aspartate (R01993, EC 3.5.2.3). Catalysed by dihydroorotase: M3M38_02100.
4) (S)-Dihydroorotate <=> Orotate. (S)-Dihydroorotate + Fumarate <=> Orotate + Succinate (R01867, EC 1.3.98.1). Catalysed by dihydroorotate dehydrogenase (fumarate): M3M38_02110.
5) Orotate + 5-Phospho-alpha-D-ribose 1-diphosphate <=> Orotidine 5'-phosphate. Orotidine 5'-phosphate + Diphosphate <=> Orotate + 5-Phospho-alpha-D-ribose 1-diphosphate (R01870, EC 2.4.2.10). Catalysed by orotate phosphoribosyltransferase: pyrE (M3M38_03680).
6) Orotidine 5'-phosphate <=> UMP. Orotidine 5'-phosphate <=> UMP + CO2 (R00965, EC 4.1.1.23). Catalysed by orotidine-5'-phosphate decarboxylase: pyrF (M3M38_03685).

[C5 isoprenoid biosynthesis, mevalonate pathway (module M00095, partly present)]
1) Acetyl-CoA <=> Acetoacetyl-CoA. 2 Acetyl-CoA <=> CoA + Acetoacetyl-CoA (R00238, EC 2.3.1.9). Catalysed by acetyl-CoA C-acetyltransferase: M3M38_04715.
2) Acetoacetyl-CoA + Acetyl-CoA <=> (S)-3-Hydroxy-3-methylglutaryl-CoA. (S)-3-Hydroxy-3-methylglutaryl-CoA + CoA <=> Acetyl-CoA + H2O + Acetoacetyl-CoA (R01978, EC 2.3.3.10). Catalysed by hydroxymethylglutaryl-CoA synthase: M3M38_00115.
3) (S)-3-Hydroxy-3-methylglutaryl-CoA <=> (R)-Mevalonate. Reaction R02082. No gene is listed for this step.
4) (R)-Mevalonate <=> (R)-5-Phosphomevalonate. ATP + (R)-Mevalonate <=> ADP + (R)-5-Phosphomevalonate (R02245, EC 2.7.1.36). Catalysed by mevalonate kinase: mvk (M3M38_00915).
5) (R)-5-Phosphomevalonate <=> (R)-5-Diphosphomevalonate. ATP + (R)-5-Phosphomevalonate <=> ADP + (R)-5-Diphosphomevalonate (R03245, EC 2.7.4.2). Catalysed by phosphomevalonate kinase: M3M38_00925.
6) (R)-5-Diphosphomevalonate <=> Isopentenyl diphosphate. ATP + (R)-5-Diphosphomevalonate <=> ADP + Orthophosphate + Isopentenyl diphosphate + CO2 (R01121, EC 4.1.1.33). Catalysed by diphosphomevalonate decarboxylase: mvaD (M3M38_00920).
7) Isopentenyl diphosphate <=> Dimethylallyl diphosphate (R01123, EC 5.3.3.2). Catalysed by isopentenyl-diphosphate Delta-isomerase: fni (M3M38_00930).

[Guanine ribonucleotide biosynthesis, IMP => GDP,GTP (module M00050, partly present)]
1) IMP <=> Xanthosine 5'-phosphate. IMP + NAD+ + H2O <=> Xanthosine 5'-phosphate + NADH + H+ (R01130, EC 1.1.1.205). Catalysed by IMP dehydrogenase: M3M38_03960.
2) Xanthosine 5'-phosphate <=> GMP. ATP + Xanthosine 5'-phosphate + Ammonia <=> AMP + Diphosphate + GMP (R01230, EC 6.3.5.2). Catalysed by GMP synthase (glutamine-hydrolysing): guaA (M3M38_03965). Alternatively: ATP + Xanthosine 5'-phosphate + L-Glutamine + H2O <=> AMP + Diphosphate + GMP + L-Glutamate (R01231, EC 6.3.5.2). Catalysed by GMP synthase (glutamine-hydrolysing): guaA.
3) GMP <=> GDP. ATP + GMP <=> ADP + GDP (R00332, EC 2.7.4.8). Catalysed by guanylate kinase: gmk (M3M38_01085), M3M38_05740.
4) GDP <=> GTP. Reaction R00330. No gene is listed for this step.

[Deoxyribonucleotide biosynthesis, ADP/GDP/CDP/UDP => dATP/dGTP/dCTP/dUTP (module M00053, partly present)]
1) ADP <=> dADP. dADP + Thioredoxin disulfide + H2O <=> Thioredoxin + ADP (R02017, EC 1.17.4.1). Catalysed by ribonucleoside-diphosphate reductase alpha chain: nrdE (M3M38_02720); ribonucleoside-diphosphate reductase beta chain: nrdF (M3M38_02725).
2) dADP <=> dATP. Reaction R01137. No gene is listed for this step.
3) New starting compound: GDP <=> dGDP. dGDP + Thioredoxin disulfide + H2O <=> GDP + Thioredoxin (R02019, EC 1.17.4.1). Catalysed by ribonucleoside-diphosphate reductase alpha chain: nrdE; ribonucleoside-diphosphate reductase beta chain: nrdF.
4) dGDP <=> dGTP. Reaction R01857. No gene is listed for this step.
5) New starting compound: CDP <=> dCDP. dCDP + Thioredoxin disulfide + H2O <=> Thioredoxin + CDP (R02024, EC 1.17.4.1). Catalysed by ribonucleoside-diphosphate reductase alpha chain: nrdE; ribonucleoside-diphosphate reductase beta chain: nrdF.
6) dCDP <=> dCTP. Reaction R02326. No gene is listed for this step.
7) New starting compound: UDP <=> dUDP. dUDP + Thioredoxin disulfide + H2O <=> Thioredoxin + UDP (R02018, EC 1.17.4.1). Catalysed by ribonucleoside-diphosphate reductase alpha chain: nrdE; ribonucleoside-diphosphate reductase beta chain: nrdF.
8) dUDP <=> dUTP. Reaction R02331. No gene is listed for this step.

[Pyrimidine deoxyribonucleotide biosynthesis, UDP => dTTP (module M00938, partly present)]
1) UDP <=> dUDP. Reaction R02018 (nrdE, nrdF), as in step 7 of module M00053.
2) dUDP <=> dUTP. Reaction R02331. No gene is listed for this step.
3) dUTP <=> dUMP. dUTP + H2O <=> dUMP + Diphosphate (R02100, EC 3.6.1.23). Catalysed by dUTP diphosphatase: M3M38_02825.
4) dUMP <=> dTMP. dUMP + 5,10-Methylenetetrahydrofolate <=> Dihydrofolate + dTMP (R02101, EC 2.1.1.45). Catalysed by thymidylate synthase: M3M38_00665.
5) dTMP <=> dTDP. ATP + dTMP <=> ADP + dTDP (R02094, EC 2.7.4.9). Catalysed by dTMP kinase: tmk (M3M38_02670).
6) dTDP <=> dTTP. Reaction R02093. No gene is listed for this step.

[Adenine ribonucleotide biosynthesis, IMP => ADP,ATP (module M00049, partly present)]
1) IMP <=> N6-(1,2-Dicarboxyethyl)-AMP. GTP + IMP + L-Aspartate <=> GDP + Orthophosphate + N6-(1,2-Dicarboxyethyl)-AMP (R01135, EC 6.3.4.4). Catalysed by adenylosuccinate synthase: M3M38_03640.
2) N6-(1,2-Dicarboxyethyl)-AMP <=> AMP. N6-(1,2-Dicarboxyethyl)-AMP <=> Fumarate + AMP (R01083, EC 4.3.2.2). Catalysed by adenylosuccinate lyase: purB.
3) AMP <=> ADP. ATP + AMP <=> 2 ADP (R00127, EC 2.7.4.3). Catalysed by adenylate kinase: M3M38_06225.
4) ADP <=> ATP. Reaction R00331. No gene is listed for this step.

[Pyrimidine ribonucleotide biosynthesis, UMP => UDP/UTP,CDP/CTP (module M00052, partly present)]
1) UMP <=> UDP. ATP + UMP <=> ADP + UDP (R00158, EC 2.7.4.22). Catalysed by uridylate kinase: pyrH (M3M38_00300).
2) UDP <=> UTP. Reaction R00156. No gene is listed for this step.
3) UTP <=> CTP. ATP + UTP + Ammonia <=> ADP + Orthophosphate + CTP (R00571, EC 6.3.4.2). Catalysed by CTP synthase: M3M38_03040. Alternatively: ATP + UTP + L-Glutamine + H2O <=> ADP + Orthophosphate + CTP + L-Glutamate (R00573, EC 6.3.4.2). Catalysed by CTP synthase: M3M38_03040.
4) CTP <=> CDP. Reaction R00570. No gene is listed for this step.

[Cysteine biosynthesis, methionine => cysteine (module M00609, partly present)]
1) L-Methionine <=> S-Adenosyl-L-methionine. Orthophosphate + Diphosphate + S-Adenosyl-L-methionine <=> ATP + L-Methionine + H2O (R00177, EC 2.5.1.6). Catalysed by S-adenosylmethionine synthetase: metK (M3M38_00145).
2) S-Adenosyl-L-methionine <=> S-Adenosyl-L-homocysteine. Reaction R10404. No gene is listed for this step.
3) S-Adenosyl-L-homocysteine <=> S-Ribosyl-L-homocysteine. S-Adenosyl-L-homocysteine + H2O <=> S-Ribosyl-L-homocysteine + Adenine (R00194, EC 3.2.2.9). Catalysed by adenosylhomocysteine nucleosidase: M3M38_06985.
4) S-Ribosyl-L-homocysteine <=> L-Homocysteine. S-Ribosyl-L-homocysteine <=> (S)-4,5-Dihydroxypentane-2,3-dione + L-Homocysteine (R01291, EC 4.4.1.21). Catalysed by S-ribosylhomocysteine lyase: M3M38_06515.
5) L-Homocysteine <=> L-Cystathionine. Reaction R10305. No gene is listed for this step.
6) L-Cystathionine <=> L-Cysteine. Reaction R01001. No gene is listed for this step.

[Ornithine-ammonia cycle (module M00978, partly present)]
1) Ammonia <=> L-Glutamine. ATP + L-Glutamate + Ammonia <=> ADP + Orthophosphate + L-Glutamine (R00253, EC 6.3.1.2). Catalysed by glutamine synthetase: glnA (M3M38_02895).
2) L-Glutamine <=> Carbamoyl phosphate. Reaction R00575 (M3M38_00830, carB, M3M38_00835, M3M38_04245), as in step 1 of module M00051.
3) Carbamoyl phosphate <=> L-Citrulline. Reaction R01398. No gene is listed for this step.
4) L-Citrulline <=> N-(L-Arginino)succinate. Reaction R01954. No gene is listed for this step.
5) N-(L-Arginino)succinate <=> L-Arginine. N-(L-Arginino)succinate <=> Fumarate + L-Arginine (R01086, EC 4.3.2.1). Catalysed by argininosuccinate lyase: argH (M3M38_00775).
6) L-Arginine <=> CO2 + Ammonia. Reaction R13308. No gene is listed for this step.

[Tyrosine biosynthesis, chorismate => HPP => tyrosine (module M00025, partly present)]
1) Chorismate <=> Prephenate (R01715, EC 5.4.99.5). Catalysed by chorismate mutase: M3M38_05025; chorismate mutase: M3M38_00175.
2) Prephenate <=> 3-(4-Hydroxyphenyl)pyruvate. Prephenate + NAD+ <=> 3-(4-Hydroxyphenyl)pyruvate + CO2 + NADH + H+ (R01728, EC 1.3.1.12). Catalysed by prephenate dehydrogenase: M3M38_05045.
3) 3-(4-Hydroxyphenyl)pyruvate <=> L-Tyrosine. Reaction R00734. No gene is listed for this step.

[Further reactions]
  3-Oxohexanoyl-CoA <=> Butanoyl-CoA + Acetyl-CoA. Acetyl-CoA + Butanoyl-CoA <=> CoA + 3-Oxohexanoyl-CoA (R01177, EC 2.3.1.9). Catalysed by acetyl-CoA C-acetyltransferase: M3M38_04715.
  Fumarate <=> (S)-Malate. (S)-Malate <=> Fumarate + H2O (R01082, EC 4.2.1.2). Catalysed by fumarate hydratase, class II: M3M38_03620.
  Acetaldehyde <=> Acetyl-CoA. Acetaldehyde + CoA + NAD+ <=> Acetyl-CoA + NADH + H+ (R00228, EC 1.2.1.10). Catalysed by acetaldehyde dehydrogenase / alcohol dehydrogenase: adhE (M3M38_03460).
  Dihydropteroate <=> Dihydrofolate. ATP + Dihydropteroate + L-Glutamate <=> ADP + Orthophosphate + Dihydrofolate (R02237, EC 6.3.2.12, 6.3.2.17). Catalysed by dihydrofolate synthase / folylpolyglutamate synthase: M3M38_01795.
  Dihydrofolate <=> Tetrahydrofolate. Tetrahydrofolate + NAD+ <=> Dihydrofolate + NADH + H+ (R00936, EC 1.5.1.3). Catalysed by dihydrofolate reductase: M3M38_00670.
  Dihydrofolate <=> Tetrahydrofolate. Tetrahydrofolate + NADP+ <=> Dihydrofolate + NADPH + H+ (R00939, EC 1.5.1.3). Catalysed by dihydrofolate reductase: M3M38_00670.
  5'-Methylthioadenosine <=> 5-Methylthio-D-ribose. 5'-Methylthioadenosine + H2O <=> Adenine + 5-Methylthio-D-ribose (R01401, EC 3.2.2.9). Catalysed by adenosylhomocysteine nucleosidase: M3M38_06985.
  Pyruvate <=> (S)-2-Acetolactate. (S)-2-Acetolactate + CO2 <=> 2 Pyruvate (R00226, EC 2.2.1.6). Catalysed by acetolactate synthase I/II/III large subunit: alsS (M3M38_01980).
  2-Oxobutanoate <=> (S)-2-Aceto-2-hydroxybutanoate. Pyruvate + 2-Oxobutanoate <=> (S)-2-Aceto-2-hydroxybutanoate + CO2 (R08648, EC 2.2.1.6). Catalysed by acetolactate synthase I/II/III large subunit: alsS.
  L-2-Aminoadipate <=> 2-Oxoadipate. L-2-Aminoadipate + 2-Oxoglutarate <=> 2-Oxoadipate + L-Glutamate (R01939, EC 2.6.1.39). Catalysed by 2-aminoadipate transaminase: M3M38_05135.
  L-Glutamate <=> L-Glutamyl-tRNA(Glu). tRNA(Glu) + L-Glutamate + ATP <=> L-Glutamyl-tRNA(Glu) + Diphosphate + AMP (R05578, EC 6.1.1.24). Catalysed by nondiscriminating glutamyl-tRNA synthetase: gltX (M3M38_02815).
  Glyoxylate + L-Glutamate <=> 2-Oxoglutarate + Glycine. Glycine + 2-Oxoglutarate <=> Glyoxylate + L-Glutamate (R00372, EC 2.6.1.-). Catalysed by 2-aminoadipate transaminase: M3M38_05135.
  Glyoxylate <=> Glycine. L-Alanine + Glyoxylate <=> Pyruvate + Glycine (R00369, EC 2.6.1.-). Catalysed by 2-aminoadipate transaminase: M3M38_05135.
  Adenylyl-[sulfur-carrier protein] <=> Thiocarboxy-[sulfur-carrier protein]. [Enzyme]-S-sulfanylcysteine + Adenylyl-[sulfur-carrier protein] + Reduced acceptor <=> AMP + Thiocarboxy-[sulfur-carrier protein] + [Enzyme]-cysteine + Acceptor (R07461, EC 2.8.1.4). Catalysed by tRNA uracil 4-sulfurtransferase: thiI (M3M38_01810).
  4-Amino-5-hydroxymethyl-2-methylpyrimidine diphosphate + 2-(2-Carboxy-4-methylthiazol-5-yl)ethyl phosphate <=> Thiamin monophosphate. 4-Amino-5-hydroxymethyl-2-methylpyrimidine diphosphate + 2-(2-Carboxy-4-methylthiazol-5-yl)ethyl phosphate <=> Thiamin monophosphate + Diphosphate + CO2 (R10712, EC 2.5.1.3). Catalysed by thiamine-phosphate pyrophosphorylase: thiE.
  D-Xylulose <=> D-Xylulose 5-phosphate. ATP + D-Xylulose <=> ADP + D-Xylulose 5-phosphate (R01639, EC 2.7.1.17). Catalysed by xylulokinase: xylB (M3M38_05755).
  L-Cystathionine <=> L-Homocysteine. L-Cystathionine + H2O <=> L-Homocysteine + Ammonia + Pyruvate (R01286, EC 4.4.1.13). Catalysed by cysteine-S-conjugate beta-lyase: M3M38_06470.
  (3S)-3-Hydroxyadipyl-CoA <=> 3-Oxoadipyl-CoA. (3S)-3-Hydroxyadipyl-CoA + NAD+ <=> 3-Oxoadipyl-CoA + NADH + H+ (R06941, EC 1.1.1.157). Catalysed by 3-hydroxybutyryl-CoA dehydrogenase: M3M38_02625.
  Nicotinate D-ribonucleotide <=> Deamino-NAD+. ATP + Nicotinate D-ribonucleotide <=> Diphosphate + Deamino-NAD+ (R03005, EC 2.7.7.18). Catalysed by nicotinate-nucleotide adenylyltransferase: M3M38_01285.
  Deamino-NAD+ <=> NAD+. ATP + Deamino-NAD+ + Ammonia <=> AMP + Diphosphate + NAD+ (R00189, EC 6.3.1.5). Catalysed by NAD+ synthase: nadE (M3M38_02865).
  D-Fructose 6-phosphate <=> D-Mannose 6-phosphate. D-Mannose 6-phosphate <=> D-Fructose 6-phosphate (R00772, EC 5.3.1.8). Catalysed by mannose-6-phosphate isomerase: M3M38_05870.
  Anthraniloyl-CoA <=> 2-Methylquinolin-4-ol. Anthraniloyl-CoA + 2 Malonyl-CoA <=> 2-Methylquinolin-4-ol + 3 CO2 + 3 CoA (R12049, EC 2.3.1.-). Catalysed by acyl carrier protein: M3M38_01015, M3M38_03595, M3M38_03655.
  Indoleglycerol phosphate <=> Indole. Indoleglycerol phosphate <=> Indole + D-Glyceraldehyde 3-phosphate (R02340, EC 4.2.1.20). Catalysed by tryptophan synthase alpha chain: trpA; tryptophan synthase beta chain: trpB.
  2-Dehydropantoate <=> (R)-Pantoate. (R)-Pantoate + NADP+ <=> 2-Dehydropantoate + NADPH + H+ (R02472, EC 1.1.1.169). Catalysed by 2-dehydropantoate 2-reductase: M3M38_05130.
  Shikimate <=> Shikimate 3-phosphate. ATP + Shikimate <=> ADP + Shikimate 3-phosphate (R02412, EC 2.7.1.71). Catalysed by shikimate kinase: M3M38_05050.
  Shikimate 3-phosphate <=> 5-O-(1-Carboxyvinyl)-3-phosphoshikimate. Phosphoenolpyruvate + Shikimate 3-phosphate <=> Orthophosphate + 5-O-(1-Carboxyvinyl)-3-phosphoshikimate (R03460, EC 2.5.1.19). Catalysed by 3-phosphoshikimate 1-carboxyvinyltransferase: aroA (M3M38_05040).
  5-O-(1-Carboxyvinyl)-3-phosphoshikimate <=> Chorismate. 5-O-(1-Carboxyvinyl)-3-phosphoshikimate <=> Chorismate + Orthophosphate (R01714, EC 4.2.3.5). Catalysed by chorismate synthase: aroC (M3M38_05030).
  5,10-Methylenetetrahydrofolate <=> 5-Methyltetrahydrofolate. 5-Methyltetrahydrofolate + NAD+ <=> 5,10-Methylenetetrahydrofolate + NADH + H+ (R07168, EC 1.5.1.54). Catalysed by methylenetetrahydrofolate reductase (NADH): M3M38_04000.
  Adenosine <=> Inosine. Adenosine + H2O <=> Inosine + Ammonia (R01560, EC 3.5.4.4). Catalysed by adenosine deaminase: add (M3M38_05725).
  Thiamin monophosphate <=> Thiamine. Thiamin monophosphate + H2O <=> Thiamine + Orthophosphate (R02135, EC 3.1.3.100). Catalysed by ribosome biogenesis GTPase / thiamine phosphate phosphatase: rsgA (M3M38_01055).
  Thiamine <=> Thiamin diphosphate. ATP + Thiamine <=> AMP + Thiamin diphosphate (R00619, EC 2.7.6.2). Catalysed by thiamine pyrophosphokinase: M3M38_01045.
  L-Glutamate + L-Cysteine <=> gamma-L-Glutamyl-L-cysteine. ATP + L-Glutamate + L-Cysteine <=> ADP + Orthophosphate + gamma-L-Glutamyl-L-cysteine (R00894, EC 6.3.2.2). Catalysed by glutamate---cysteine ligase: M3M38_01250.
  (S)-1-Pyrroline-5-carboxylate <=> L-Proline. L-Proline + NADP+ <=> (S)-1-Pyrroline-5-carboxylate + NADPH + H+ (R01251, EC 1.5.1.2). Catalysed by pyrroline-5-carboxylate reductase: proC (M3M38_03755).
  1-Acyl-sn-glycerol 3-phosphate <=> Phosphatidate. Phosphatidate + CoA <=> 1-Acyl-sn-glycerol 3-phosphate + Acyl-CoA (R02241, EC 2.3.1.51). Catalysed by 1-acyl-sn-glycerol-3-phosphate acyltransferase: M3M38_00275.
  (S)-1-Pyrroline-5-carboxylate <=> L-Proline. L-Proline + NAD+ <=> (S)-1-Pyrroline-5-carboxylate + NADH + H+ (R01248, EC 1.5.1.2). Catalysed by pyrroline-5-carboxylate reductase: proC.
  3-Phospho-D-glycerate <=> 3-Phosphonooxypyruvate. 3-Phospho-D-glycerate + NAD+ <=> 3-Phosphonooxypyruvate + NADH + H+ (R01513, EC 1.1.1.95). Catalysed by D-3-phosphoglycerate dehydrogenase / 2-oxoglutarate reductase: M3M38_06500.
  Phosphatidate <=> CDP-diacylglycerol. CTP + Phosphatidate <=> Diphosphate + CDP-diacylglycerol (R01799, EC 2.7.7.41). Catalysed by phosphatidate cytidylyltransferase: M3M38_00320.
  D-Glucose 1-phosphate <=> D-Glucose 6-phosphate (R08639, EC 5.4.2.2). Catalysed by phosphoglucomutase: M3M38_03745.
  D-Ribose 5-phosphate <=> 5-Phospho-alpha-D-ribose 1-diphosphate. ATP + D-Ribose 5-phosphate <=> AMP + 5-Phospho-alpha-D-ribose 1-diphosphate (R01049, EC 2.7.6.1). Catalysed by ribose-phosphate pyrophosphokinase: M3M38_03065, M3M38_07025.
  Malonyl-[acyl-carrier protein] + Hexadecanoyl-[acp] <=> 3-Oxostearoyl-[acp]. Hexadecanoyl-[acp] + Malonyl-[acyl-carrier protein] <=> 3-Oxostearoyl-[acp] + Acyl-carrier protein + CO2 (R07762, EC 2.3.1.179). Catalysed by 3-oxoacyl-[acyl-carrier-protein] synthase II: fabF.
  3-Oxostearoyl-[acp] <=> (3R)-3-Hydroxyoctadecanoyl-[acyl-carrier protein]. 3-Oxostearoyl-[acp] + NADPH + H+ <=> (3R)-3-Hydroxyoctadecanoyl-[acyl-carrier protein] + NADP+ (R07763, EC 1.1.1.100). Catalysed by 3-oxoacyl-[acyl-carrier protein] reductase: fabG.
  (3R)-3-Hydroxyoctadecanoyl-[acyl-carrier protein] <=> (2E)-Octadecenoyl-[acp]. (3R)-3-Hydroxyoctadecanoyl-[acyl-carrier protein] <=> (2E)-Octadecenoyl-[acp] + H2O (R07764, EC 2.3.1.-, 4.2.1.-). Catalysed by 3-hydroxyacyl-[acyl-carrier-protein] dehydratase: M3M38_03570, fabZ.
  (2E)-Octadecenoyl-[acp] <=> Octadecanoyl-[acyl-carrier protein]. (2E)-Octadecenoyl-[acp] + NADH + H+ <=> Octadecanoyl-[acyl-carrier protein] + NAD+ (R07765, EC 1.3.1.9). Catalysed by enoyl-[acyl-carrier protein] reductase I: fabI; enoyl-[acyl-carrier protein] reductase II: M3M38_05800.
  Retinol <=> Retinal. Retinol + NAD+ <=> Retinal + NADH + H+ (R02124, EC 1.1.1.1). Catalysed by alcohol dehydrogenase, propanol-preferring: adhP (M3M38_03465).
  CoA <=> Acyl-carrier protein. CoA + Apo-[acyl-carrier protein] <=> Adenosine 3',5'-bisphosphate + Acyl-carrier protein (R01625, EC 2.7.8.-). Catalysed by 4'-phosphopantetheinyl transferase: M3M38_03650.
  Acetoacetyl-CoA <=> (S)-3-Hydroxybutanoyl-CoA. (S)-3-Hydroxybutanoyl-CoA + NADP+ <=> Acetoacetyl-CoA + NADPH + H+ (R01976, EC 1.1.1.157). Catalysed by 3-hydroxybutyryl-CoA dehydrogenase: M3M38_02625.
  Propanoyl-CoA <=> Propanoyl phosphate. Propanoyl-CoA + Orthophosphate <=> Propanoyl phosphate + CoA (R00921, EC 2.3.1.8). Catalysed by phosphate acetyltransferase: pta.
  L-Glutamate <=> L-Glutamine. L-Glutamine + H2O <=> L-Glutamate + Ammonia (R00256, EC 3.5.1.2, 6.3.5.5). Catalysed by carbamoyl-phosphate synthase large subunit: M3M38_00830, carB; carbamoyl-phosphate synthase small subunit: M3M38_00835, M3M38_04245; phosphoribosylformylglycinamidine synthase subunit PurQ / glutaminase: purQ.
  L-Glutamate <=> D-Glutamate (R00260, EC 5.1.1.3). Catalysed by glutamate racemase: murI (M3M38_01635).
  L-Aspartate <=> D-Aspartate (R00491, EC 5.1.1.13). Catalysed by aspartate racemase: M3M38_01440.
  Pyruvate <=> Acetyl phosphate. Pyruvate + Orthophosphate + Oxygen <=> Acetyl phosphate + Hydrogen peroxide + CO2 (R00207, EC 1.2.3.3). Catalysed by pyruvate oxidase: spxB (M3M38_04305).
  Pyruvate <=> (S)-Lactate. (S)-Lactate + NAD+ <=> Pyruvate + NADH + H+ (R00703, EC 1.1.1.27). Catalysed by L-lactate dehydrogenase: M3M38_02730, M3M38_06025.
  Pyruvate <=> (R)-Lactate. (R)-Lactate + NAD+ <=> Pyruvate + NADH + H+ (R00704, EC 1.1.1.28). Catalysed by D-lactate dehydrogenase (quinone): dld (M3M38_02185); D-lactate dehydrogenase: M3M38_05765.
  Pyruvate <=> L-Cysteine. L-Cysteine + H2O <=> Hydrogen sulfide + Pyruvate + Ammonia (R00782, EC 4.4.1.13). Catalysed by cysteine-S-conjugate beta-lyase: M3M38_06470.
  L-Cystine <=> Thiocysteine. L-Cystine + H2O <=> Pyruvate + Ammonia + Thiocysteine (R02408, EC 4.4.1.13). Catalysed by cysteine-S-conjugate beta-lyase: M3M38_06470.
  D-Alanine <=> D-Alanyl-D-alanine. ATP + 2 D-Alanine <=> ADP + Orthophosphate + D-Alanyl-D-alanine (R01150, EC 6.3.2.4). Catalysed by D-alanine-D-alanine ligase: M3M38_01855.
  L-Cysteine + [Enzyme]-cysteine <=> [Enzyme]-S-sulfanylcysteine. [Enzyme]-cysteine + L-Cysteine <=> [Enzyme]-S-sulfanylcysteine + L-Alanine (R07460, EC 2.8.1.7). Catalysed by cysteine desulfurase: M3M38_01815, M3M38_06990.
  Pyruvate <=> (R)-Lactate. (R)-Lactate + Quinone <=> Pyruvate + Hydroquinone (R11591, EC 1.1.5.12). Catalysed by D-lactate dehydrogenase (quinone): dld.
  Phosphoenolpyruvate <=> Pyruvate. Nucleoside triphosphate + Pyruvate <=> NDP + Phosphoenolpyruvate (R02320, EC 2.7.1.40). Catalysed by pyruvate kinase: pyk.
  D-Glutamate <=> D-Glutamine. D-Glutamine + H2O <=> D-Glutamate + Ammonia (R01579, EC 3.5.1.2). Catalysed by phosphoribosylformylglycinamidine synthase subunit PurQ / glutaminase: purQ.
  (S)-Malate <=> (S)-Lactate. (S)-Malate <=> (S)-Lactate + CO2 (R11074, EC 4.1.1.101). Catalysed by malolactic enzyme: M3M38_04950.
  D-Ribulose 5-phosphate <=> D-Ribulose. ATP + D-Ribulose <=> ADP + D-Ribulose 5-phosphate (R01526, EC 2.7.1.16). Catalysed by ribulokinase: M3M38_05285.
  GTP <=> Guanosine 3'-diphosphate 5'-triphosphate. ATP + GTP <=> AMP + Guanosine 3'-diphosphate 5'-triphosphate (R00429, EC 2.7.6.5). Catalysed by GTP diphosphokinase / guanosine-3',5'-bis(diphosphate) 3'-diphosphatase: M3M38_00455; GTP pyrophosphokinase: M3M38_06855.
  Guanosine 3'-diphosphate 5'-triphosphate <=> Guanosine 3',5'-bis(diphosphate). Guanosine 3'-diphosphate 5'-triphosphate + H2O <=> Guanosine 3',5'-bis(diphosphate) + Orthophosphate (R03409, EC 3.6.1.11, 3.6.1.40). Catalysed by exopolyphosphatase / guanosine-5'-triphosphate,3'-diphosphate pyrophosphatase: M3M38_03140.
  Guanosine 3',5'-bis(diphosphate) <=> GDP. Guanosine 3',5'-bis(diphosphate) + H2O <=> GDP + Diphosphate (R00336, EC 3.1.7.2). Catalysed by GTP diphosphokinase / guanosine-3',5'-bis(diphosphate) 3'-diphosphatase: M3M38_00455.
  GDP <=> GTP. GTP + Pyruvate <=> GDP + Phosphoenolpyruvate (R00430, EC 2.7.1.40). Catalysed by pyruvate kinase: pyk.
  Guanine <=> GMP. GMP + Diphosphate <=> Guanine + 5-Phospho-alpha-D-ribose 1-diphosphate (R01229, EC 2.4.2.22, 2.4.2.8). Catalysed by hypoxanthine phosphoribosyltransferase: hpt (M3M38_02955); xanthine phosphoribosyltransferase: M3M38_06090.
  Xanthine <=> Xanthosine 5'-phosphate. Xanthosine 5'-phosphate + Diphosphate <=> Xanthine + 5-Phospho-alpha-D-ribose 1-diphosphate (R02142, EC 2.4.2.22, 2.4.2.8). Catalysed by hypoxanthine phosphoribosyltransferase: hpt; xanthine phosphoribosyltransferase: M3M38_06090.
  dGTP <=> dGMP. dGTP + H2O <=> dGMP + Diphosphate (R01855, EC 3.6.1.-). Catalysed by XTP/dITP diphosphohydrolase: M3M38_01630.
  Dihydrofolate <=> Folate. Dihydrofolate + NAD+ <=> Folate + NADH + H+ (R02235, EC 1.5.1.3). Catalysed by dihydrofolate reductase: M3M38_00670.
  Folate <=> Tetrahydrofolate. Tetrahydrofolate + 2 NAD+ <=> Folate + 2 NADH + 2 H+ (R00937, EC 1.5.1.3). Catalysed by dihydrofolate reductase: M3M38_00670.
  Folinic acid <=> 5,10-Methenyltetrahydrofolate. ATP + Folinic acid + H+ <=> ADP + Orthophosphate + 5,10-Methenyltetrahydrofolate (R02301, EC 6.3.3.2). Catalysed by 5-formyltetrahydrofolate cyclo-ligase: M3M38_01190.
  Tetrahydrofolate <=> 10-Formyltetrahydrofolate. L-Methionyl-tRNA + 10-Formyltetrahydrofolate <=> Tetrahydrofolate + N-Formylmethionyl-tRNA (R03940, EC 2.1.2.9). Catalysed by methionyl-tRNA formyltransferase: fmt (M3M38_01065).
  Tetrahydrofolate <=> 5,10-Methenyltetrahydrofolate. 5'-Phosphoribosylglycinamide + 5,10-Methenyltetrahydrofolate + H2O <=> 5'-Phosphoribosyl-N-formylglycinamide + Tetrahydrofolate (R04326, EC 2.1.2.2). Catalysed by phosphoribosylglycinamide formyltransferase 1: purN.
  Folate <=> Tetrahydrofolate. Tetrahydrofolate + 2 NADP+ <=> Folate + 2 NADPH + 2 H+ (R00940, EC 1.5.1.3). Catalysed by dihydrofolate reductase: M3M38_00670.
